AGORA2 Enterococcus faecalis B939: Glutamate metabolism
Organism: Enterococcus faecalis B939
6 reactions and 6 genes.

- D-Glutamate ⇌ L-glutamate in the cytosol. glutamate racemase (EC 5.1.1.3), encoded by 1157367.3.1068.peg.
- 2-Oxoglutarate + L-alanine ⇌ L-glutamate + Pyruvate in the cytosol. L-Alanine Transaminase (EC 2.6.1.2), encoded by 1157367.3.1251.peg.
- ATP + L-glutamate + Ammonium → ADP + L-glutamine + H+ + phosphate in the cytosol. Glutamine Synthetase (EC 6.3.1.2), encoded by 1157367.3.2058_18.peg.
- 2 L-glutamate + NADP+ ⇌ 2-Oxoglutarate + L-glutamine + H+ + NADPH in the cytosol. L-Glutamate:NADP+ oxidoreductase (transaminating) (EC 1.4.1.13), encoded by unknown gene and (SC3_RS17770 or SC3_RS17670).
- 2-Oxoglutarate + L-glutamine + H+ + NADH → 2 L-glutamate + NAD+ in the cytosol. glutamate synthase (NADH2) (EC 1.4.1.13), encoded by 1157367.3.2346_2.peg.
- 1-Pyrroline-5-carboxylate + 2 H2O + NAD+ → L-glutamate + H+ + NADH in the cytosol. 1-pyrroline-5-carboxylate dehydrogenase (EC 1.5.1.12), no gene assigned.

Genes: 1157367.3.1251.peg, 1157367.3.2058_18.peg, SC3_RS17770, SC3_RS17670, 1157367.3.1068.peg, 1157367.3.2346_2.peg